One subsystem of Model Exported from COBRA Toolbox (hongzhonglu/yeast_GEM_multi_omics_analysis), a genome-scale metabolic model of Saccharomyces cerevisiae S288C: 119 reactions and 19 genes.

1. glycerol-3-phosphate dehydrogenase (NAD)
   dihydroxyacetone phosphate + H+ + NADH → glycerol 3-phosphate + NAD  (cytoplasm)
   Genes: GPD1 [YDL022W] or GPD2 [YOL059W]

2. glycerophosphodiester phosphodiesterase (glycerophosphocholine)
   H2O + sn-glycero-3-phosphocholine → choline + glycerol 3-phosphate + H+  (cytoplasm)
   Genes: GDE1 [YPL110C]

3. phosphoethanolamine cytidyltransferase
   CTP + H+ + O-phosphoethanolamine → CDP-ethanolamine + diphosphate  (cytoplasm)
   Genes: ECT1 [YGR007W]

4. acyl dhap reductase (16:0), ER membrane
   H+ + NADPH + acylglycerone phosphate (16:0) → NADP(+) + 1-acyl-sn-glycerol 3-phosphate (16:0)  (cytoplasm)
   Genes: AYR1 [YIL124W]

5. acyl dhap reductase (16:1), ER membrane
   H+ + NADPH + acylglycerone phosphate (16:1) → NADP(+) + 1-acyl-sn-glycerol 3-phosphate (16:1)  (cytoplasm)
   Genes: AYR1 [YIL124W]

6. acyl dhap reductase (18:0), ER membrane
   H+ + NADPH + acylglycerone phosphate (18:0) → NADP(+) + 1-acyl-sn-glycerol 3-phosphate (18:0)  (cytoplasm)
   Genes: AYR1 [YIL124W]

7. acyl dhap reductase (18:1), ER membrane
   H+ + NADPH + acylglycerone phosphate (18:1) → NADP(+) + 1-acyl-sn-glycerol 3-phosphate (18:1)  (cytoplasm)
   Genes: AYR1 [YIL124W]

8. acyl dhap reductase (16:0), lipid particle
   H+ + acylglycerone phosphate (16:0) + NADPH → 1-acyl-sn-glycerol 3-phosphate (16:0) + NADP(+)  (cytoplasm)
   Genes: AYR1 [YIL124W]

9. acyl dhap reductase (16:1), lipid particle
   H+ + acylglycerone phosphate (16:1) + NADPH → 1-acyl-sn-glycerol 3-phosphate (16:1) + NADP(+)  (cytoplasm)
   Genes: AYR1 [YIL124W]

10. acyl dhap reductase (18:0), lipid particle
   H+ + acylglycerone phosphate (18:0) + NADPH → 1-acyl-sn-glycerol 3-phosphate (18:0) + NADP(+)  (cytoplasm)
   Genes: AYR1 [YIL124W]

11. acyl dhap reductase (18:1), lipid particle
   H+ + acylglycerone phosphate (18:1) + NADPH → 1-acyl-sn-glycerol 3-phosphate (18:1) + NADP(+)  (cytoplasm)
   Genes: AYR1 [YIL124W]

12. CDP-diacylglycerol synthase (1-16:0, 2-16:1), ER membrane
   H+ + phosphatidate (1-16:0, 2-16:1) + CTP ⇌ diphosphate + CDP-diacylglycerol (1-16:0, 2-16:1)  (cytoplasm)
   Genes: CDS1 [YBR029C]

13. PS synthase (1-16:0, 2-16:1), ER membrane
   CDP-diacylglycerol (1-16:0, 2-16:1) + L-serine → 2 H+ + CMP + phosphatidyl-L-serine (1-16:0, 2-16:1)  (cytoplasm)
   Genes: CHO1 [YER026C]
   Note: model.S(1281,1138) curated (PR #222)

14. CDP-diacylglycerol synthase (1-16:1, 2-16:1), ER membrane
   H+ + phosphatidate (1-16:1, 2-16:1) + CTP ⇌ diphosphate + CDP-diacylglycerol (1-16:1, 2-16:1)  (cytoplasm)
   Genes: CDS1 [YBR029C]

15. PS synthase (1-16:1, 2-16:1), ER membrane
   CDP-diacylglycerol (1-16:1, 2-16:1) + L-serine → 2 H+ + CMP + phosphatidyl-L-serine (1-16:1, 2-16:1)  (cytoplasm)
   Genes: CHO1 [YER026C]
   Note: model.S(1281,1139) curated (PR #222)

16. CDP-diacylglycerol synthase (1-18:0, 2-16:1), ER membrane
   H+ + phosphatidate (1-18:0, 2-16:1) + CTP ⇌ diphosphate + CDP-diacylglycerol (1-18:0, 2-16:1)  (cytoplasm)
   Genes: CDS1 [YBR029C]

17. PS synthase (1-18:0, 2-16:1), ER membrane
   CDP-diacylglycerol (1-18:0, 2-16:1) + L-serine → 2 H+ + CMP + phosphatidyl-L-serine (1-18:0, 2-16:1)  (cytoplasm)
   Genes: CHO1 [YER026C]
   Note: model.S(1281,1140) curated (PR #222)

18. CDP-diacylglycerol synthase (1-18:1, 2-16:1), ER membrane
   H+ + phosphatidate (1-18:1, 2-16:1) + CTP ⇌ diphosphate + CDP-diacylglycerol (1-18:1, 2-16:1)  (cytoplasm)
   Genes: CDS1 [YBR029C]

19. PS synthase (1-18:1, 2-16:1), ER membrane
   CDP-diacylglycerol (1-18:1, 2-16:1) + L-serine → 2 H+ + CMP + phosphatidyl-L-serine (1-18:1, 2-16:1)  (cytoplasm)
   Genes: CHO1 [YER026C]
   Note: model.S(1281,1141) curated (PR #222)

20. CDP-diacylglycerol synthase (1-16:0, 2-18:1), ER membrane
   H+ + phosphatidate (1-16:0, 2-18:1) + CTP ⇌ diphosphate + CDP-diacylglycerol (1-16:0, 2-18:1)  (cytoplasm)
   Genes: CDS1 [YBR029C]

21. PS synthase (1-16:0, 2-18:1), ER membrane
   CDP-diacylglycerol (1-16:0, 2-18:1) + L-serine → 2 H+ + CMP + phosphatidyl-L-serine (1-16:0, 2-18:1)  (cytoplasm)
   Genes: CHO1 [YER026C]
   Note: model.S(1281,1142) curated (PR #222)

22. CDP-diacylglycerol synthase (1-16:1, 2-18:1), ER membrane
   H+ + phosphatidate (1-16:1, 2-18:1) + CTP ⇌ diphosphate + CDP-diacylglycerol (1-16:1, 2-18:1)  (cytoplasm)
   Genes: CDS1 [YBR029C]

23. CDP-diacylglycerol synthase (1-18:1, 2-18:1), ER membrane
   H+ + phosphatidate (1-18:1, 2-18:1) + CTP ⇌ diphosphate + CDP-diacylglycerol (1-18:1, 2-18:1)  (cytoplasm)
   Genes: CDS1 [YBR029C]

24. PS synthase (1-18:1, 2-18:1), ER membrane
   CDP-diacylglycerol (1-18:1, 2-18:1) + L-serine → 2 H+ + CMP + phosphatidyl-L-serine (1-18:1, 2-18:1)  (cytoplasm)
   Genes: CHO1 [YER026C]
   Note: model.S(1281,1145) curated (PR #222)

25. CDP-diacylglycerol synthase (1-18:1, 2-16:1), mitochondrial membrane
   CTP + H+ + phosphatidate (1-18:1, 2-16:1) ⇌ diphosphate + CDP-diacylglycerol (1-18:1, 2-16:1)  (cytoplasm)
   Genes: CDS1 [YBR029C]

26. phosphatidylglycerolphosphate synthase (1-18:1, 2-16:1), mitochondrial membrane
   CDP-diacylglycerol (1-18:1, 2-16:1) + glycerol 3-phosphate → CMP + 3-(3-sn-phosphatidyl)-sn-glycerol 1-phosphate (1-18:1, 2-16:1)  (cytoplasm)
   Genes: PGS1 [YCL004W]
   Note: model.S(1588,1231) curated (PR #222)

27. CL synthase (1-18:1, 2-16:1, 3-18:0, 4-16:1), mitochondrial membrane
   CDP-diacylglycerol (1-18:1, 2-16:1) + phosphatidylglycerol (1-18:0, 2-16:1) → 2 H+ + CMP + cardiolipin (1-18:1, 2-16:1, 3-18:0, 4-16:1)  (cytoplasm)
   Genes: CRD1 [YDL142C]
   Note: model.S(1588,1260) curated (PR #222)

28. MLCL (2-16:1, 3-18:0, 4-16:1):PC (1-16:0, 2-18:1) acyltransferase, mitochondrial membrane
   monolysocardiolipin (2-16:1, 3-18:0, 4-16:1) + phosphatidylcholine (1-16:0, 2-18:1) ⇌ cardiolipin (1-18:1, 2-16:1, 3-18:0, 4-16:1) + 1-acylglycerophosphocholine (16:0)  (cytoplasm)
   Genes: TAZ1 [YPR140W]

29. MLCL (1-16:0, 2-16:1, 4-16:1):PC (1-16:0, 2-18:1) acyltransferase, mitochondrial membrane
   monolysocardiolipin (1-16:0, 2-16:1, 4-16:1) + phosphatidylcholine (1-16:0, 2-18:1) ⇌ cardiolipin (1-16:0, 2-16:1, 3-18:1, 4-16:1) + 1-acylglycerophosphocholine (16:0)  (cytoplasm)
   Genes: TAZ1 [YPR140W]

30. MLCL (1-16:0, 2-16:1, 4-16:1):PC (1-16:1, 2-18:1) acyltransferase, mitochondrial membrane
   monolysocardiolipin (1-16:0, 2-16:1, 4-16:1) + phosphatidylcholine (1-16:1, 2-18:1) ⇌ cardiolipin (1-16:0, 2-16:1, 3-18:1, 4-16:1) + 1-acylglycerophosphocholine (16:1)  (cytoplasm)
   Genes: TAZ1 [YPR140W]

31. MLCL (2-16:1, 3-16:1, 4-18:1):PC (1-16:1, 2-18:1) acyltransferase, mitochondrial membrane
   monolysocardiolipin (2-16:1, 3-16:1, 4-18:1) + phosphatidylcholine (1-16:1, 2-18:1) ⇌ cardiolipin (1-18:1, 2-16:1, 3-16:1, 4-18:1) + 1-acylglycerophosphocholine (16:1)  (cytoplasm)
   Genes: TAZ1 [YPR140W]

32. lysoPC acyltransferase (1-16:1, 2-16:1), mitochondrial membrane
   1-acylglycerophosphocholine (16:1) + palmitoleoyl-CoA(4-) → phosphatidylcholine (1-16:1, 2-16:1) + CoA  (cytoplasm)

33. lysoPC acyltransferase (1-16:1, 2-18:1), mitochondrial membrane
   1-acylglycerophosphocholine (16:1) + oleoyl-CoA → phosphatidylcholine (1-16:1, 2-18:1) + CoA  (cytoplasm)

34. lysoPC acyltransferase (1-16:0, 2-16:1), mitochondrial membrane
   1-acylglycerophosphocholine (16:0) + palmitoleoyl-CoA(4-) → phosphatidylcholine (1-16:0, 2-16:1) + CoA  (cytoplasm)

35. lysoPC acyltransferase (1-16:0, 2-18:1), mitochondrial membrane
   1-acylglycerophosphocholine (16:0) + oleoyl-CoA → phosphatidylcholine (1-16:0, 2-18:1) + CoA  (cytoplasm)

36. PS decarboxylase (1-16:0, 2-16:1), mitochondrial membrane
   phosphatidyl-L-serine (1-16:0, 2-16:1) → CO2 + phosphatidylethanolamine (1-16:0, 2-16:1)  (cytoplasm)
   Genes: PSD1 [YNL169C]
   Note: model.S(1588,1156) curated (PR #222)

37. PS decarboxylase (1-16:1, 2-16:1), mitochondrial membrane
   phosphatidyl-L-serine (1-16:1, 2-16:1) → CO2 + phosphatidylethanolamine (1-16:1, 2-16:1)  (cytoplasm)
   Genes: PSD1 [YNL169C]
   Note: model.S(1588,1157) curated (PR #222)

38. PS decarboxylase (1-18:0, 2-16:1), mitochondrial membrane
   phosphatidyl-L-serine (1-18:0, 2-16:1) → CO2 + phosphatidylethanolamine (1-18:0, 2-16:1)  (cytoplasm)
   Genes: PSD1 [YNL169C]
   Note: model.S(1588,1158) curated (PR #222)

39. PS decarboxylase (1-18:1, 2-16:1), mitochondrial membrane
   phosphatidyl-L-serine (1-18:1, 2-16:1) → CO2 + phosphatidylethanolamine (1-18:1, 2-16:1)  (cytoplasm)
   Genes: PSD1 [YNL169C]
   Note: model.S(1588,1159) curated (PR #222)

40. PS decarboxylase (1-16:0, 2-18:1), mitochondrial membrane
   phosphatidyl-L-serine (1-16:0, 2-18:1) → CO2 + phosphatidylethanolamine (1-16:0, 2-18:1)  (cytoplasm)
   Genes: PSD1 [YNL169C]
   Note: model.S(1588,1160) curated (PR #222)

41. PS decarboxylase (1-18:1, 2-18:1), mitochondrial membrane
   phosphatidyl-L-serine (1-18:1, 2-18:1) → CO2 + phosphatidylethanolamine (1-18:1, 2-18:1)  (cytoplasm)
   Genes: PSD1 [YNL169C]
   Note: model.S(1588,1163) curated (PR #222)

42. PE methyltransferase (1-16:0, 2-16:1), ER membrane
   phosphatidylethanolamine (1-16:0, 2-16:1) + S-adenosyl-L-methionine → H+ + S-adenosyl-L-homocysteine + phosphatidyl-N-methylethanolamine (1-16:0, 2-16:1)  (cytoplasm)
   Genes: CHO2 [YGR157W] or OPI3 [YJR073C]

43. phosphatidyl-N-methylethanolamine methyltransferase (1-16:0, 2-16:1), ER membrane
   S-adenosyl-L-methionine + phosphatidyl-N-methylethanolamine (1-16:0, 2-16:1) → H+ + S-adenosyl-L-homocysteine + phosphatidyl-N,N-dimethylethanolamine (1-16:0, 2-16:1)  (cytoplasm)
   Genes: OPI3 [YJR073C]

44. phosphatidyl-N,N-dimethylethanolamine methyltransferase (1-16:0, 2-16:1), ER membrane
   S-adenosyl-L-methionine + phosphatidyl-N,N-dimethylethanolamine (1-16:0, 2-16:1) → H+ + S-adenosyl-L-homocysteine + phosphatidylcholine (1-16:0, 2-16:1)  (cytoplasm)
   Genes: OPI3 [YJR073C]

45. PC phospholipase B (1-16:0, 2-16:1), ER membrane
   H2O + phosphatidylcholine (1-16:0, 2-16:1) → H+ + palmitoleate + 1-acylglycerophosphocholine (16:0)  (cytoplasm)
   Genes: NTE1 [YML059C]

46. LPC phospholipase B (16:0), ER membrane
   H2O + 1-acylglycerophosphocholine (16:0) → H+ + palmitate + sn-glycero-3-phosphocholine  (cytoplasm)
   Genes: NTE1 [YML059C]

47. PE methyltransferase (1-16:1, 2-16:1), ER membrane
   S-adenosyl-L-methionine + phosphatidylethanolamine (1-16:1, 2-16:1) → H+ + S-adenosyl-L-homocysteine + phosphatidyl-N-methylethanolamine (1-16:1, 2-16:1)  (cytoplasm)
   Genes: CHO2 [YGR157W] or OPI3 [YJR073C]

48. phosphatidyl-N-methylethanolamine methyltransferase (1-16:1, 2-16:1), ER membrane
   S-adenosyl-L-methionine + phosphatidyl-N-methylethanolamine (1-16:1, 2-16:1) → H+ + S-adenosyl-L-homocysteine + phosphatidyl-N,N-dimethylethanolamine (1-16:1, 2-16:1)  (cytoplasm)
   Genes: OPI3 [YJR073C]

49. phosphatidyl-N,N-dimethylethanolamine methyltransferase (1-16:1, 2-16:1), ER membrane
   S-adenosyl-L-methionine + phosphatidyl-N,N-dimethylethanolamine (1-16:1, 2-16:1) → H+ + S-adenosyl-L-homocysteine + phosphatidylcholine (1-16:1, 2-16:1)  (cytoplasm)
   Genes: OPI3 [YJR073C]

50. PC phospholipase B (1-16:1, 2-16:1), ER membrane
   H2O + phosphatidylcholine (1-16:1, 2-16:1) → H+ + palmitoleate + 1-acylglycerophosphocholine (16:1)  (cytoplasm)
   Genes: NTE1 [YML059C]

51. LPC phospholipase B (16:1), ER membrane
   H2O + 1-acylglycerophosphocholine (16:1) → H+ + palmitoleate + sn-glycero-3-phosphocholine  (cytoplasm)
   Genes: NTE1 [YML059C]

52. PE methyltransferase (1-18:0, 2-16:1), ER membrane
   S-adenosyl-L-methionine + phosphatidylethanolamine (1-18:0, 2-16:1) → H+ + S-adenosyl-L-homocysteine + phosphatidyl-N-methylethanolamine (1-18:0, 2-16:1)  (cytoplasm)
   Genes: CHO2 [YGR157W] or OPI3 [YJR073C]

53. phosphatidyl-N-methylethanolamine methyltransferase (1-18:0, 2-16:1), ER membrane
   S-adenosyl-L-methionine + phosphatidyl-N-methylethanolamine (1-18:0, 2-16:1) → H+ + S-adenosyl-L-homocysteine + phosphatidyl-N,N-dimethylethanolamine (1-18:0, 2-16:1)  (cytoplasm)
   Genes: OPI3 [YJR073C]

54. phosphatidyl-N,N-dimethylethanolamine methyltransferase (1-18:0, 2-16:1), ER membrane
   S-adenosyl-L-methionine + phosphatidyl-N,N-dimethylethanolamine (1-18:0, 2-16:1) → H+ + S-adenosyl-L-homocysteine + phosphatidylcholine (1-18:0, 2-16:1)  (cytoplasm)
   Genes: OPI3 [YJR073C]

55. PC phospholipase B (1-18:0, 2-16:1), ER membrane
   H2O + phosphatidylcholine (1-18:0, 2-16:1) → H+ + palmitoleate + 1-acylglycerophosphocholine (18:0)  (cytoplasm)
   Genes: NTE1 [YML059C]

56. LPC phospholipase B (18:0), ER membrane
   H2O + 1-acylglycerophosphocholine (18:0) → H+ + stearate + sn-glycero-3-phosphocholine  (cytoplasm)
   Genes: NTE1 [YML059C]

57. PE methyltransferase (1-18:1, 2-16:1), ER membrane
   S-adenosyl-L-methionine + phosphatidylethanolamine (1-18:1, 2-16:1) → H+ + S-adenosyl-L-homocysteine + phosphatidyl-N-methylethanolamine (1-18:1, 2-16:1)  (cytoplasm)
   Genes: CHO2 [YGR157W] or OPI3 [YJR073C]

58. phosphatidyl-N-methylethanolamine methyltransferase (1-18:1, 2-16:1), ER membrane
   S-adenosyl-L-methionine + phosphatidyl-N-methylethanolamine (1-18:1, 2-16:1) → H+ + S-adenosyl-L-homocysteine + phosphatidyl-N,N-dimethylethanolamine (1-18:1, 2-16:1)  (cytoplasm)
   Genes: OPI3 [YJR073C]

59. phosphatidyl-N,N-dimethylethanolamine methyltransferase (1-18:1, 2-16:1), ER membrane
   S-adenosyl-L-methionine + phosphatidyl-N,N-dimethylethanolamine (1-18:1, 2-16:1) → H+ + S-adenosyl-L-homocysteine + phosphatidylcholine (1-18:1, 2-16:1)  (cytoplasm)
   Genes: OPI3 [YJR073C]

60. PC phospholipase B (1-18:1, 2-16:1), ER membrane
   H2O + phosphatidylcholine (1-18:1, 2-16:1) → H+ + palmitoleate + 1-acylglycerophosphocholine (18:1)  (cytoplasm)
   Genes: NTE1 [YML059C]

61. LPC phospholipase B (18:1), ER membrane
   H2O + 1-acylglycerophosphocholine (18:1) → H+ + oleate + sn-glycero-3-phosphocholine  (cytoplasm)
   Genes: NTE1 [YML059C]

62. PE methyltransferase (1-16:0, 2-18:1), ER membrane
   S-adenosyl-L-methionine + phosphatidylethanolamine (1-16:0, 2-18:1) → H+ + S-adenosyl-L-homocysteine + phosphatidyl-N-methylethanolamine (1-16:0, 2-18:1)  (cytoplasm)
   Genes: CHO2 [YGR157W] or OPI3 [YJR073C]

63. phosphatidyl-N-methylethanolamine methyltransferase (1-16:0, 2-18:1), ER membrane
   S-adenosyl-L-methionine + phosphatidyl-N-methylethanolamine (1-16:0, 2-18:1) → H+ + S-adenosyl-L-homocysteine + phosphatidyl-N,N-dimethylethanolamine (1-16:0, 2-18:1)  (cytoplasm)
   Genes: OPI3 [YJR073C]

64. phosphatidyl-N,N-dimethylethanolamine methyltransferase (1-16:0, 2-18:1), ER membrane
   S-adenosyl-L-methionine + phosphatidyl-N,N-dimethylethanolamine (1-16:0, 2-18:1) → H+ + S-adenosyl-L-homocysteine + phosphatidylcholine (1-16:0, 2-18:1)  (cytoplasm)
   Genes: OPI3 [YJR073C]

65. PC phospholipase B (1-16:0, 2-18:1), ER membrane
   H2O + phosphatidylcholine (1-16:0, 2-18:1) → H+ + oleate + 1-acylglycerophosphocholine (16:0)  (cytoplasm)
   Genes: NTE1 [YML059C]

66. PE methyltransferase (1-16:1, 2-18:1), ER membrane
   S-adenosyl-L-methionine + phosphatidylethanolamine (1-16:1, 2-18:1) → H+ + S-adenosyl-L-homocysteine + phosphatidyl-N-methylethanolamine (1-16:1, 2-18:1)  (cytoplasm)
   Genes: CHO2 [YGR157W] or OPI3 [YJR073C]

67. phosphatidyl-N-methylethanolamine methyltransferase (1-16:1, 2-18:1), ER membrane
   S-adenosyl-L-methionine + phosphatidyl-N-methylethanolamine (1-16:1, 2-18:1) → H+ + S-adenosyl-L-homocysteine + phosphatidyl-N,N-dimethylethanolamine (1-16:1, 2-18:1)  (cytoplasm)
   Genes: OPI3 [YJR073C]

68. phosphatidyl-N,N-dimethylethanolamine methyltransferase (1-16:1, 2-18:1), ER membrane
   S-adenosyl-L-methionine + phosphatidyl-N,N-dimethylethanolamine (1-16:1, 2-18:1) → H+ + S-adenosyl-L-homocysteine + phosphatidylcholine (1-16:1, 2-18:1)  (cytoplasm)
   Genes: OPI3 [YJR073C]

69. PC phospholipase B (1-16:1, 2-18:1), ER membrane
   H2O + phosphatidylcholine (1-16:1, 2-18:1) → H+ + oleate + 1-acylglycerophosphocholine (16:1)  (cytoplasm)
   Genes: NTE1 [YML059C]

70. PE methyltransferase (1-18:0, 2-18:1), ER membrane
   S-adenosyl-L-methionine + phosphatidylethanolamine (1-18:0, 2-18:1) → H+ + S-adenosyl-L-homocysteine + phosphatidyl-N-methylethanolamine (1-18:0, 2-18:1)  (cytoplasm)
   Genes: CHO2 [YGR157W] or OPI3 [YJR073C]

71. phosphatidyl-N-methylethanolamine methyltransferase (1-18:0, 2-18:1), ER membrane
   S-adenosyl-L-methionine + phosphatidyl-N-methylethanolamine (1-18:0, 2-18:1) → H+ + S-adenosyl-L-homocysteine + phosphatidyl-N,N-dimethylethanolamine (1-18:0, 2-18:1)  (cytoplasm)
   Genes: OPI3 [YJR073C]

72. phosphatidyl-N,N-dimethylethanolamine methyltransferase (1-18:0, 2-18:1), ER membrane
   S-adenosyl-L-methionine + phosphatidyl-N,N-dimethylethanolamine (1-18:0, 2-18:1) → H+ + S-adenosyl-L-homocysteine + phosphatidylcholine (1-18:0, 2-18:1)  (cytoplasm)
   Genes: OPI3 [YJR073C]

73. PC phospholipase B (1-18:0, 2-18:1), ER membrane
   H2O + phosphatidylcholine (1-18:0, 2-18:1) → H+ + oleate + 1-acylglycerophosphocholine (18:0)  (cytoplasm)
   Genes: NTE1 [YML059C]

74. PE methyltransferase (1-18:1, 2-18:1), ER membrane
   S-adenosyl-L-methionine + phosphatidylethanolamine (1-18:1, 2-18:1) → H+ + S-adenosyl-L-homocysteine + phosphatidyl-N-methylethanolamine (1-18:1, 2-18:1)  (cytoplasm)
   Genes: CHO2 [YGR157W] or OPI3 [YJR073C]

75. phosphatidyl-N-methylethanolamine methyltransferase (1-18:1, 2-18:1), ER membrane
   S-adenosyl-L-methionine + phosphatidyl-N-methylethanolamine (1-18:1, 2-18:1) → H+ + S-adenosyl-L-homocysteine + phosphatidyl-N,N-dimethylethanolamine (1-18:1, 2-18:1)  (cytoplasm)
   Genes: OPI3 [YJR073C]

76. phosphatidyl-N,N-dimethylethanolamine methyltransferase (1-18:1, 2-18:1), ER membrane
   S-adenosyl-L-methionine + phosphatidyl-N,N-dimethylethanolamine (1-18:1, 2-18:1) → H+ + S-adenosyl-L-homocysteine + phosphatidylcholine (1-18:1, 2-18:1)  (cytoplasm)
   Genes: OPI3 [YJR073C]

77. PC phospholipase B (1-18:1, 2-18:1), ER membrane
   H2O + phosphatidylcholine (1-18:1, 2-18:1) → H+ + oleate + 1-acylglycerophosphocholine (18:1)  (cytoplasm)
   Genes: NTE1 [YML059C]

78. CL synthase (1-18:0, 2-16:1, 3-16:0, 4-16:1), mitochondrial membrane
   CDP-diacylglycerol (1-18:0, 2-16:1) + phosphatidylglycerol (1-16:0, 2-16:1) → 2 H+ + CMP + cardiolipin (1-18:0, 2-16:1, 3-16:0, 4-16:1)  (cytoplasm)
   Genes: CRD1 [YDL142C]
   Note: model.S(1588,1252) curated (PR #222)

79. CL (1-18:0, 2-16:1, 3-16:0, 4-16:1) phospholipase (3-position), mitochondrial membrane
   H2O + cardiolipin (1-18:0, 2-16:1, 3-16:0, 4-16:1) → H+ + palmitate + monolysocardiolipin (1-18:0, 2-16:1, 4-16:1)  (cytoplasm)
   Genes: CLD1 [YGR110W]

80. CL (1-18:0, 2-16:1, 3-18:0, 4-16:1) phospholipase (1-position), mitochondrial membrane
   H2O + cardiolipin (1-18:0, 2-16:1, 3-18:0, 4-16:1) → H+ + monolysocardiolipin (2-16:1, 3-18:0, 4-16:1) + stearate  (cytoplasm)
   Genes: CLD1 [YGR110W]

81. CL (1-16:0, 2-16:1, 3-16:0, 4-16:1) phospholipase (3-position), mitochondrial membrane
   H2O + cardiolipin (1-16:0, 2-16:1, 3-16:0, 4-16:1) → H+ + palmitate + monolysocardiolipin (1-16:0, 2-16:1, 4-16:1)  (cytoplasm)
   Genes: CLD1 [YGR110W]

82. MLCL (1-16:0, 2-16:1, 4-16:1):PC (1-18:0, 2-16:1) acyltransferase, mitochondrial membrane
   monolysocardiolipin (1-16:0, 2-16:1, 4-16:1) + phosphatidylcholine (1-18:0, 2-16:1) ⇌ cardiolipin (1-16:0, 2-16:1, 3-16:1, 4-16:1) + 1-acylglycerophosphocholine (18:0)  (cytoplasm)
   Genes: TAZ1 [YPR140W]

83. MLCL (2-18:1, 3-16:0, 4-18:1):PC (1-18:0, 2-16:1) acyltransferase, mitochondrial membrane
   monolysocardiolipin (2-18:1, 3-16:0, 4-18:1) + phosphatidylcholine (1-18:0, 2-16:1) ⇌ cardiolipin (1-16:1, 2-18:1, 3-16:0, 4-18:1) + 1-acylglycerophosphocholine (18:0)  (cytoplasm)
   Genes: TAZ1 [YPR140W]

84. lysoPC acyltransferase (1-18:0, 2-16:1), mitochondrial membrane
   1-acylglycerophosphocholine (18:0) + palmitoleoyl-CoA(4-) → phosphatidylcholine (1-18:0, 2-16:1) + CoA  (cytoplasm)

85. lysoPC acyltransferase (1-18:0, 2-18:1), mitochondrial membrane
   1-acylglycerophosphocholine (18:0) + oleoyl-CoA → phosphatidylcholine (1-18:0, 2-18:1) + CoA  (cytoplasm)

86. CL (1-16:0, 2-16:1, 3-18:0, 4-16:1) phospholipase (3-position), mitochondrial membrane
   H2O + cardiolipin (1-16:0, 2-16:1, 3-18:0, 4-16:1) → H+ + stearate + monolysocardiolipin (1-16:0, 2-16:1, 4-16:1)  (cytoplasm)
   Genes: CLD1 [YGR110W]

87. CL (1-16:1, 2-16:1, 3-16:0, 4-18:1) phospholipase (3-position), mitochondrial membrane
   H2O + cardiolipin (1-16:1, 2-16:1, 3-16:0, 4-18:1) → H+ + palmitate + monolysocardiolipin (1-16:1, 2-16:1, 4-18:1)  (cytoplasm)
   Genes: CLD1 [YGR110W]

88. MLCL (1-16:1, 2-16:1, 4-18:1):PC (1-18:1, 2-16:1) acyltransferase, mitochondrial membrane
   monolysocardiolipin (1-16:1, 2-16:1, 4-18:1) + phosphatidylcholine (1-18:1, 2-16:1) ⇌ cardiolipin (1-16:1, 2-16:1, 3-16:1, 4-18:1) + 1-acylglycerophosphocholine (18:1)  (cytoplasm)
   Genes: TAZ1 [YPR140W]

89. MLCL (2-16:1, 3-16:1, 4-18:1):PC (1-18:1, 2-16:1) acyltransferase, mitochondrial membrane
   monolysocardiolipin (2-16:1, 3-16:1, 4-18:1) + phosphatidylcholine (1-18:1, 2-16:1) ⇌ cardiolipin (1-16:1, 2-16:1, 3-16:1, 4-18:1) + 1-acylglycerophosphocholine (18:1)  (cytoplasm)
   Genes: TAZ1 [YPR140W]

90. MLCL (2-16:1, 3-16:0, 4-18:1):PC (1-18:1, 2-18:1) acyltransferase, mitochondrial membrane
   monolysocardiolipin (2-16:1, 3-16:0, 4-18:1) + phosphatidylcholine (1-18:1, 2-18:1) ⇌ cardiolipin (1-18:1, 2-16:1, 3-16:0, 4-18:1) + 1-acylglycerophosphocholine (18:1)  (cytoplasm)
   Genes: TAZ1 [YPR140W]

91. MLCL (1-16:0, 2-18:1, 4-18:1):PC (1-18:1, 2-16:1) acyltransferase, mitochondrial membrane
   monolysocardiolipin (1-16:0, 2-18:1, 4-18:1) + phosphatidylcholine (1-18:1, 2-16:1) ⇌ cardiolipin (1-16:0, 2-18:1, 3-16:1, 4-18:1) + 1-acylglycerophosphocholine (18:1)  (cytoplasm)
   Genes: TAZ1 [YPR140W]

92. lysoPC acyltransferase (1-18:1, 2-16:1), mitochondrial membrane
   1-acylglycerophosphocholine (18:1) + palmitoleoyl-CoA(4-) → phosphatidylcholine (1-18:1, 2-16:1) + CoA  (cytoplasm)

93. lysoPC acyltransferase (1-18:1, 2-18:1), mitochondrial membrane
   1-acylglycerophosphocholine (18:1) + oleoyl-CoA → phosphatidylcholine (1-18:1, 2-18:1) + CoA  (cytoplasm)

94. PI phospholipase B (1-18:1, 2-16:1), cell envelope
   1-phosphatidyl-1D-myo-inositol (1-18:1, 2-16:1) + H2O → H+ + palmitoleate + 1-acylglycerophosphoinositol (18:1)  (cytoplasm)
   Genes: PLB3 [YOL011W]

95. LPI phospholipase B (18:1), cell envelope
   H2O + 1-acylglycerophosphoinositol (18:1) → 2 H+ + oleate + 1-(sn-glycero-3-phospho)-1D-myo-inositol  (cytoplasm)
   Genes: PLB3 [YOL011W]
   Note: model.S(600,1755) curated (PR #222)

96. PI phospholipase B (1-16:1, 2-18:1), cell envelope
   1-phosphatidyl-1D-myo-inositol (1-16:1, 2-18:1) + H2O → H+ + oleate + 1-acylglycerophosphoinositol (16:1)  (cytoplasm)
   Genes: PLB3 [YOL011W]

97. PI phospholipase B (1-18:1, 2-18:1), cell envelope
   1-phosphatidyl-1D-myo-inositol (1-18:1, 2-18:1) + H2O → H+ + oleate + 1-acylglycerophosphoinositol (18:1)  (cytoplasm)
   Genes: PLB3 [YOL011W]

98. PG phospholipase C (1-16:0, 2-16:1), mitochondrial membrane
   H2O + phosphatidylglycerol (1-16:0, 2-16:1) → 2 H+ + glycerol 3-phosphate + diglyceride (1-16:0, 2-16:1)  (cytoplasm)
   Genes: PGC1 [YPL206C]
   Note: model.S(1588,1772) curated (PR #222)

99. phosphatidylglycerolphosphate synthase (1-16:0, 2-16:1), mitochondrial membrane
   CDP-diacylglycerol (1-16:0, 2-16:1) + glycerol 3-phosphate → CMP + 3-(3-sn-phosphatidyl)-sn-glycerol 1-phosphate (1-16:0, 2-16:1)  (cytoplasm)
   Genes: PGS1 [YCL004W]
   Note: model.S(1588,1228) curated (PR #222)

100. phosphatidylglycerolphosphate synthase (1-16:1, 2-16:1), mitochondrial membrane
   CDP-diacylglycerol (1-16:1, 2-16:1) + glycerol 3-phosphate → CMP + 3-(3-sn-phosphatidyl)-sn-glycerol 1-phosphate (1-16:1, 2-16:1)  (cytoplasm)
   Genes: PGS1 [YCL004W]
   Note: model.S(1588,1229) curated (PR #222)

101. phosphatidylglycerolphosphate synthase (1-18:0, 2-16:1), mitochondrial membrane
   CDP-diacylglycerol (1-18:0, 2-16:1) + glycerol 3-phosphate → CMP + 3-(3-sn-phosphatidyl)-sn-glycerol 1-phosphate (1-18:0, 2-16:1)  (cytoplasm)
   Genes: PGS1 [YCL004W]
   Note: model.S(1588,1230) curated (PR #222)

102. phosphatidylglycerolphosphate synthase (1-16:0, 2-18:1), mitochondrial membrane
   CDP-diacylglycerol (1-16:0, 2-18:1) + glycerol 3-phosphate → CMP + 3-(3-sn-phosphatidyl)-sn-glycerol 1-phosphate (1-16:0, 2-18:1)  (cytoplasm)
   Genes: PGS1 [YCL004W]
   Note: model.S(1588,1232) curated (PR #222)

103. PGP phosphatase (1-16:0, 2-18:1), mitochondrial membrane
   3-(3-sn-phosphatidyl)-sn-glycerol 1-phosphate (1-16:0, 2-18:1) + H2O → 2 H+ + phosphate + phosphatidylglycerol (1-16:0, 2-18:1)  (cytoplasm)
   Genes: GEP4 [YHR100C]
   Note: model.S(1588,1238) curated (PR #222)

104. CL synthase (1-16:0, 2-18:1, 3-16:0, 4-18:1), mitochondrial membrane
   CDP-diacylglycerol (1-16:0, 2-18:1) + phosphatidylglycerol (1-16:0, 2-18:1) → 2 H+ + CMP + cardiolipin (1-16:0, 2-18:1, 3-16:0, 4-18:1)  (cytoplasm)
   Genes: CRD1 [YDL142C]
   Note: model.S(1588,1268) curated (PR #222)

105. CL (1-16:0, 2-18:1, 3-16:0, 4-18:1) phospholipase (3-position), mitochondrial membrane
   H2O + cardiolipin (1-16:0, 2-18:1, 3-16:0, 4-18:1) → H+ + palmitate + monolysocardiolipin (1-16:0, 2-18:1, 4-18:1)  (cytoplasm)
   Genes: CLD1 [YGR110W]

106. PG phospholipase C (1-16:0, 2-18:1), mitochondrial membrane
   H2O + phosphatidylglycerol (1-16:0, 2-18:1) → 2 H+ + glycerol 3-phosphate + diglyceride (1-16:0, 2-18:1)  (cytoplasm)
   Genes: PGC1 [YPL206C]
   Note: model.S(1588,1776) curated (PR #222)

107. phosphatidylglycerolphosphate synthase (1-16:1, 2-18:1), mitochondrial membrane
   CDP-diacylglycerol (1-16:1, 2-18:1) + glycerol 3-phosphate → CMP + 3-(3-sn-phosphatidyl)-sn-glycerol 1-phosphate (1-16:1, 2-18:1)  (cytoplasm)
   Genes: PGS1 [YCL004W]
   Note: model.S(1588,1233) curated (PR #222)

108. PG phospholipase C (1-16:1, 2-16:1), mitochondrial membrane
   H2O + phosphatidylglycerol (1-16:1, 2-16:1) → 2 H+ + glycerol 3-phosphate + diglyceride (1-16:1, 2-16:1)  (cytoplasm)
   Genes: PGC1 [YPL206C]
   Note: model.S(1588,1773) curated (PR #222)

109. PG phospholipase C (1-18:0, 2-16:1), mitochondrial membrane
   H2O + phosphatidylglycerol (1-18:0, 2-16:1) → 2 H+ + glycerol 3-phosphate + diglyceride (1-18:0, 2-16:1)  (cytoplasm)
   Genes: PGC1 [YPL206C]
   Note: model.S(1588,1774) curated (PR #222)

110. PG phospholipase C (1-18:1, 2-16:1), mitochondrial membrane
   H2O + phosphatidylglycerol (1-18:1, 2-16:1) → 2 H+ + glycerol 3-phosphate + diglyceride (1-18:1, 2-16:1)  (cytoplasm)
   Genes: PGC1 [YPL206C]
   Note: model.S(1588,1775) curated (PR #222)

111. PG phospholipase C (1-16:1, 2-18:1), mitochondrial membrane
   H2O + phosphatidylglycerol (1-16:1, 2-18:1) → 2 H+ + glycerol 3-phosphate + diglyceride (1-16:1, 2-18:1)  (cytoplasm)
   Genes: PGC1 [YPL206C]
   Note: model.S(1588,1777) curated (PR #222)

112. PC phospholipase D (1-16:0, 2-16:1), cell envelope
   H+ + phosphatidylcholine (1-16:0, 2-16:1) + H2O → choline + phosphatidate (1-16:0, 2-16:1)  (cytoplasm)
   Genes: SPO14 [YKR031C]
   Note: model.S(600,1778) curated (PR #222)

113. PC phospholipase D (1-16:1, 2-16:1), cell envelope
   H+ + H2O + phosphatidylcholine (1-16:1, 2-16:1) → choline + phosphatidate (1-16:1, 2-16:1)  (cytoplasm)
   Genes: SPO14 [YKR031C]
   Note: model.S(600,1779) curated (PR #222)

114. PC phospholipase D (1-18:0, 2-16:1), cell envelope
   H+ + H2O + phosphatidylcholine (1-18:0, 2-16:1) → choline + phosphatidate (1-18:0, 2-16:1)  (cytoplasm)
   Genes: SPO14 [YKR031C]
   Note: model.S(600,1780) curated (PR #222)

115. PC phospholipase D (1-18:1, 2-16:1), cell envelope
   H+ + H2O + phosphatidylcholine (1-18:1, 2-16:1) → choline + phosphatidate (1-18:1, 2-16:1)  (cytoplasm)
   Genes: SPO14 [YKR031C]
   Note: model.S(600,1781) curated (PR #222)

116. PC phospholipase D (1-16:0, 2-18:1), cell envelope
   H+ + H2O + phosphatidylcholine (1-16:0, 2-18:1) → choline + phosphatidate (1-16:0, 2-18:1)  (cytoplasm)
   Genes: SPO14 [YKR031C]
   Note: model.S(600,1782) curated (PR #222)

117. PC phospholipase D (1-16:1, 2-18:1), cell envelope
   H+ + H2O + phosphatidylcholine (1-16:1, 2-18:1) → choline + phosphatidate (1-16:1, 2-18:1)  (cytoplasm)
   Genes: SPO14 [YKR031C]
   Note: model.S(600,1783) curated (PR #222)

118. PC phospholipase D (1-18:0, 2-18:1), cell envelope
   H+ + H2O + phosphatidylcholine (1-18:0, 2-18:1) → choline + phosphatidate (1-18:0, 2-18:1)  (cytoplasm)
   Genes: SPO14 [YKR031C]
   Note: model.S(600,1784) curated (PR #222)

119. PC phospholipase D (1-18:1, 2-18:1), cell envelope
   H+ + H2O + phosphatidylcholine (1-18:1, 2-18:1) → choline + phosphatidate (1-18:1, 2-18:1)  (cytoplasm)
   Genes: SPO14 [YKR031C]
   Note: model.S(600,1785) curated (PR #222)

Genes: GPD1, GPD2, GDE1, ECT1, AYR1, CDS1, CHO1, PSD1, CHO2, OPI3, PGS1, GEP4, CRD1, CLD1, TAZ1, NTE1, PLB3, PGC1, SPO14

Subsystem: Glycerophospholipid metabolism